# Nitrogen cycle - Methanococcus maripaludis KA1
KEGG pathway mmak01310
Organism: Methanococcus maripaludis KA1 (Prokaryotes > Archaea > Methanobacteriota > Methanococcus)
Derived from the reference map by orthology, which does not show that the pathway is active here.
Class: Pathway map

This map is essentially the same as map00910 Nitrogen metabolism, but an emphasis here is how chemical compounds are transformed as a biogeochemical cycle and how different microorganisms are involved in specific transformation processes represented by KEGG module M numbers. They include: nitrogen fixation of converting atmospheric nitrogen to ammonia by diazotrophs, such as Rhizobium and Klebsiella, nitrification or oxidation of ammonia to nitrite and nitrate by denitrifying bacteria, such as Nitrosospira, denitrification or reduction of nitrate ultimately to molecular nitrogen by denitrifying bacteria, such as Pseudomonas, dissimilatory nitrate reduction from nitrate to ammonia by many bacteria including Enterobacteria, and annamox or anaerobic ammonium oxidation for conversion of nitrite and ammonium ion directly to molecular nitrogen by certain Planctomycetota. In the nitrogen cycle, eukaryotes are involved only in the energy-consuming assimilatory nitrate reduction. More details of organism groups responsible for each transformation step can be viewed from Taxonomy mapping.

Reactions:
* Nitrogen => Ammonia. 16 ATP + Nitrogen + 8 Reduced ferredoxin + 8 H+ + 16 H2O <=> 16 Orthophosphate + 16 ADP + 8 Oxidized ferredoxin + 2 Ammonia + Hydrogen (R05185, EC 1.18.6.1). Catalysed by nitrogenase molybdenum-iron protein alpha chain: nifD (MMKA1_09480); nitrogenase iron protein NifH: nifH (MMKA1_01520), nifH (MMKA1_09450); nitrogenase molybdenum-iron protein beta chain: nifK (MMKA1_09490).

Modules complete in this genome:
* Nitrogen fixation, nitrogen => ammonia (M00175)
